Purine metabolism - Azospirillum brasilense Sp 7
KEGG pathway abf00230
Organism: Azospirillum brasilense Sp 7 (Prokaryotes > Bacteria > Alphaproteobacteria > Azospirillum)
Genes are placed on KEGG's reference pathway by orthology. The organism may not use every step.
Class: Metabolism > Nucleotide metabolism

[De novo purine biosynthesis, PRPP + glutamine => IMP (module M00048, complete in this genome)]
1) 5-Phospho-alpha-D-ribose 1-diphosphate + L-Glutamine => 5-Phosphoribosylamine. 5-Phosphoribosylamine + Diphosphate + L-Glutamate <=> L-Glutamine + 5-Phospho-alpha-D-ribose 1-diphosphate + H2O (R01072, EC 2.4.2.14). Catalysed by amidophosphoribosyltransferase: AMK58_07310.
2) 5-Phosphoribosylamine => 5'-Phosphoribosylglycinamide. ATP + 5-Phosphoribosylamine + Glycine <=> ADP + Orthophosphate + 5'-Phosphoribosylglycinamide (R04144, EC 6.3.4.13). Catalysed by phosphoribosylamine---glycine ligase: AMK58_11305.
3) 5'-Phosphoribosylglycinamide => 5'-Phosphoribosyl-N-formylglycinamide. 10-Formyltetrahydrofolate + 5'-Phosphoribosylglycinamide <=> Tetrahydrofolate + 5'-Phosphoribosyl-N-formylglycinamide (R04325, EC 2.1.2.2). Catalysed by phosphoribosylglycinamide formyltransferase 1: AMK58_15950. Alternatively: Formate + ATP + 5'-Phosphoribosylglycinamide <=> ADP + Orthophosphate + 5'-Phosphoribosyl-N-formylglycinamide (R06974, EC 6.3.1.21). Catalysed by phosphoribosylglycinamide formyltransferase 2: purT (AMK58_26115).
4) 5'-Phosphoribosyl-N-formylglycinamide => 2-(Formamido)-N1-(5'-phosphoribosyl)acetamidine. ATP + 5'-Phosphoribosyl-N-formylglycinamide + L-Glutamine + H2O <=> ADP + Orthophosphate + 2-(Formamido)-N1-(5'-phosphoribosyl)acetamidine + L-Glutamate (R04463, EC 6.3.5.3). Catalysed by phosphoribosylformylglycinamidine synthase subunit PurS: AMK58_11415; phosphoribosylformylglycinamidine synthase subunit PurQ / glutaminase: AMK58_11440; phosphoribosylformylglycinamidine synthase subunit PurL: AMK58_11445.
5) 2-(Formamido)-N1-(5'-phosphoribosyl)acetamidine => Aminoimidazole ribotide. ATP + 2-(Formamido)-N1-(5'-phosphoribosyl)acetamidine <=> ADP + Orthophosphate + Aminoimidazole ribotide (R04208, EC 6.3.3.1). Catalysed by phosphoribosylformylglycinamidine cyclo-ligase: AMK58_15955.
6) Aminoimidazole ribotide => 5-Carboxyamino-1-(5-phospho-D-ribosyl)imidazole. ATP + Aminoimidazole ribotide + HCO3- <=> ADP + Orthophosphate + 5-Carboxyamino-1-(5-phospho-D-ribosyl)imidazole (R07404, EC 6.3.4.18). Catalysed by 5-(carboxyamino)imidazole ribonucleotide synthase: AMK58_05115.
7) 5-Carboxyamino-1-(5-phospho-D-ribosyl)imidazole <=> 1-(5-Phospho-D-ribosyl)-5-amino-4-imidazolecarboxylate (R07405, EC 5.4.99.18). Catalysed by 5-(carboxyamino)imidazole ribonucleotide mutase: purE (AMK58_05120).
8) 1-(5-Phospho-D-ribosyl)-5-amino-4-imidazolecarboxylate <=> 1-(5'-Phosphoribosyl)-5-amino-4-(N-succinocarboxamide)-imidazole. ATP + 1-(5-Phospho-D-ribosyl)-5-amino-4-imidazolecarboxylate + L-Aspartate <=> ADP + Orthophosphate + 1-(5'-Phosphoribosyl)-5-amino-4-(N-succinocarboxamide)-imidazole (R04591, EC 6.3.2.6). Catalysed by phosphoribosylaminoimidazole-succinocarboxamide synthase: AMK58_11410, AMK58_13920.
9) 1-(5'-Phosphoribosyl)-5-amino-4-(N-succinocarboxamide)-imidazole <=> 1-(5'-Phosphoribosyl)-5-amino-4-imidazolecarboxamide. 1-(5'-Phosphoribosyl)-5-amino-4-(N-succinocarboxamide)-imidazole <=> Fumarate + 1-(5'-Phosphoribosyl)-5-amino-4-imidazolecarboxamide (R04559, EC 4.3.2.2). Catalysed by adenylosuccinate lyase: AMK58_11395.
10) 1-(5'-Phosphoribosyl)-5-amino-4-imidazolecarboxamide => 1-(5'-Phosphoribosyl)-5-formamido-4-imidazolecarboxamide. 10-Formyltetrahydrofolate + 1-(5'-Phosphoribosyl)-5-amino-4-imidazolecarboxamide <=> Tetrahydrofolate + 1-(5'-Phosphoribosyl)-5-formamido-4-imidazolecarboxamide (R04560, EC 2.1.2.3). Catalysed by phosphoribosylaminoimidazolecarboxamide formyltransferase / IMP cyclohydrolase: purH (AMK58_02110).
11) 1-(5'-Phosphoribosyl)-5-formamido-4-imidazolecarboxamide <=> IMP. IMP + H2O <=> 1-(5'-Phosphoribosyl)-5-formamido-4-imidazolecarboxamide (R01127, EC 3.5.4.10). Catalysed by phosphoribosylaminoimidazolecarboxamide formyltransferase / IMP cyclohydrolase: purH.

[Adenine ribonucleotide degradation, AMP => Urate (module M00958, complete in this genome)]
1) AMP => IMP. Reaction R00181. No gene is listed for this step.
2) IMP => Inosine. IMP + H2O <=> Inosine + Orthophosphate (R01126, EC 3.1.3.5). Catalysed by 5'/3'-nucleotidase: AMK58_16850; 5'-nucleotidase / UDP-sugar diphosphatase: AMK58_07510, AMK58_20820.
3) From the substrate of step 1: AMP => Adenosine. AMP + H2O <=> Adenosine + Orthophosphate (R00183, EC 3.1.3.5). Catalysed by 5'/3'-nucleotidase: AMK58_16850; 5'-nucleotidase / UDP-sugar diphosphatase: AMK58_07510, AMK58_20820.
4) Adenosine => Inosine. Adenosine + H2O <=> Inosine + Ammonia (R01560, EC 3.5.4.4). Catalysed by purine-nucleoside/S-methyl-5'-thioadenosine phosphorylase / adenosine deaminase: AMK58_27335.
5) Inosine <=> Hypoxanthine. Inosine + Orthophosphate <=> Hypoxanthine + alpha-D-Ribose 1-phosphate (R01863, EC 2.4.2.1). Catalysed by purine-nucleoside phosphorylase: AMK58_05595; purine-nucleoside/S-methyl-5'-thioadenosine phosphorylase / adenosine deaminase: AMK58_27335.
6) Hypoxanthine => Xanthine. Hypoxanthine + NAD+ + H2O <=> Xanthine + NADH + H+ (R01768, EC 1.17.1.4). Catalysed by xanthine dehydrogenase YagR molybdenum-binding subunit: AMK58_14555, AMK58_19125; xanthine dehydrogenase YagS FAD-binding subunit: AMK58_14550, AMK58_19120; xanthine dehydrogenase small subunit: AMK58_07045; xanthine dehydrogenase large subunit: AMK58_07050; xanthine dehydrogenase YagT iron-sulfur-binding subunit: AMK58_14545, AMK58_19115.
7) Xanthine => Urate. Xanthine + NAD+ + H2O <=> Urate + NADH + H+ (R02103, EC 1.17.1.4). Catalysed by xanthine dehydrogenase YagR molybdenum-binding subunit: AMK58_14555, AMK58_19125; xanthine dehydrogenase YagS FAD-binding subunit: AMK58_14550, AMK58_19120; xanthine dehydrogenase small subunit: AMK58_07045; xanthine dehydrogenase large subunit: AMK58_07050; xanthine dehydrogenase YagT iron-sulfur-binding subunit: AMK58_14545, AMK58_19115.

[Guanine ribonucleotide biosynthesis, IMP => GDP,GTP (module M00050, complete in this genome)]
1) IMP => Xanthosine 5'-phosphate. IMP + NAD+ + H2O <=> Xanthosine 5'-phosphate + NADH + H+ (R01130, EC 1.1.1.205). Catalysed by IMP dehydrogenase: AMK58_18555.
2) Xanthosine 5'-phosphate => GMP. ATP + Xanthosine 5'-phosphate + Ammonia <=> AMP + Diphosphate + GMP (R01230, EC 6.3.5.2). Catalysed by GMP synthase (glutamine-hydrolysing): AMK58_07515, guaA (AMK58_18505), AMK58_19730. Alternatively: ATP + Xanthosine 5'-phosphate + L-Glutamine + H2O <=> AMP + Diphosphate + GMP + L-Glutamate (R01231, EC 6.3.5.2). Catalysed by GMP synthase (glutamine-hydrolysing): AMK58_07515, guaA, AMK58_19730.
3) GMP <=> GDP. ATP + GMP <=> ADP + GDP (R00332, EC 2.7.4.8). Catalysed by guanylate kinase: AMK58_15910.
4) GDP <=> GTP. ATP + GDP <=> ADP + GTP (R00330, EC 2.7.4.6). Catalysed by nucleoside-diphosphate kinase: ndk (AMK58_15940).

[Adenine ribonucleotide biosynthesis, IMP => ADP,ATP (module M00049, complete in this genome)]
1) IMP => N6-(1,2-Dicarboxyethyl)-AMP. GTP + IMP + L-Aspartate <=> GDP + Orthophosphate + N6-(1,2-Dicarboxyethyl)-AMP (R01135, EC 6.3.4.4). Catalysed by adenylosuccinate synthase: AMK58_09610.
2) N6-(1,2-Dicarboxyethyl)-AMP => AMP. N6-(1,2-Dicarboxyethyl)-AMP <=> Fumarate + AMP (R01083, EC 4.3.2.2). Catalysed by adenylosuccinate lyase: AMK58_11395.
3) AMP <=> ADP. ATP + AMP <=> 2 ADP (R00127, EC 2.7.4.3). Catalysed by adenylate kinase: AMK58_10280.
4) ADP <=> ATP. ATP + NDP <=> ADP + Nucleoside triphosphate (R00331, EC 2.7.4.6). Catalysed by nucleoside-diphosphate kinase: ndk.

[Guanine ribonucleotide degradation, GMP => Urate (module M00959, complete in this genome)]
1) GMP => Guanosine. GMP + H2O <=> Guanosine + Orthophosphate (R01227, EC 3.1.3.5). Catalysed by 5'/3'-nucleotidase: AMK58_16850; 5'-nucleotidase / UDP-sugar diphosphatase: AMK58_07510, AMK58_20820.
2) Guanosine <=> Guanine. Guanosine + Orthophosphate <=> Guanine + alpha-D-Ribose 1-phosphate (R02147, EC 2.4.2.1). Catalysed by purine-nucleoside phosphorylase: AMK58_05595; purine-nucleoside/S-methyl-5'-thioadenosine phosphorylase / adenosine deaminase: AMK58_27335.
3) Guanine => Xanthine. Guanine + H2O <=> Xanthine + Ammonia (R01676, EC 3.5.4.3). Catalysed by guanine deaminase: AMK58_10875.
4) Xanthine => Urate. Reaction R02103 (AMK58_14555, AMK58_19125, AMK58_14550, AMK58_19120, AMK58_07045, AMK58_07050, AMK58_14545, AMK58_19115), as in step 7 of module M00958.

[Deoxyribonucleotide biosynthesis, ADP/GDP/CDP/UDP => dATP/dGTP/dCTP/dUTP (module M00053, partly present)]
1) ADP => dADP. dADP + Thioredoxin disulfide + H2O <=> Thioredoxin + ADP (R02017, EC 1.17.4.1). Catalysed by ribonucleoside-diphosphate reductase alpha chain: AMK58_10905, AMK58_19720.
2) dADP <=> dATP. ATP + dADP <=> ADP + dATP (R01137, EC 2.7.4.6). Catalysed by nucleoside-diphosphate kinase: ndk.
3) New starting compound: GDP => dGDP. dGDP + Thioredoxin disulfide + H2O <=> GDP + Thioredoxin (R02019, EC 1.17.4.1). Catalysed by ribonucleoside-diphosphate reductase alpha chain: AMK58_10905, AMK58_19720.
4) dGDP <=> dGTP. ATP + dGDP <=> ADP + dGTP (R01857, EC 2.7.4.6). Catalysed by nucleoside-diphosphate kinase: ndk.
5) New starting compound: CDP => dCDP. dCDP + Thioredoxin disulfide + H2O <=> Thioredoxin + CDP (R02024, EC 1.17.4.1). Catalysed by ribonucleoside-diphosphate reductase alpha chain: AMK58_10905, AMK58_19720.
6) dCDP => dCTP. ATP + dCDP <=> ADP + dCTP (R02326, EC 2.7.4.6). Catalysed by nucleoside-diphosphate kinase: ndk.
7) New starting compound: UDP => dUDP. dUDP + Thioredoxin disulfide + H2O <=> Thioredoxin + UDP (R02018, EC 1.17.4.1). Catalysed by ribonucleoside-diphosphate reductase alpha chain: AMK58_10905, AMK58_19720.
8) dUDP => dUTP. ATP + dUDP <=> ADP + dUTP (R02331, EC 2.7.4.6). Catalysed by nucleoside-diphosphate kinase: ndk.

[Further reactions]
- 5-Hydroxyisourate => 5-Hydroxy-2-oxo-4-ureido-2,5-dihydro-1H-imidazole-5-carboxylate. 5-Hydroxyisourate + H2O <=> 5-Hydroxy-2-oxo-4-ureido-2,5-dihydro-1H-imidazole-5-carboxylate (R06601, EC 3.5.2.17). Catalysed by 5-hydroxyisourate hydrolase: AMK58_21310, AMK58_22125.
- (S)-Allantoin <=> Allantoate. (S)-Allantoin + H2O <=> Allantoate (R02425, EC 3.5.2.5). Catalysed by allantoinase: AMK58_02445.
- D-Ribose 5-phosphate => 5-Phospho-alpha-D-ribose 1-diphosphate. ATP + D-Ribose 5-phosphate <=> AMP + 5-Phospho-alpha-D-ribose 1-diphosphate (R01049, EC 2.7.6.1). Catalysed by ribose-phosphate pyrophosphokinase: AMK58_05935, AMK58_27345.
- 1-(5'-Phosphoribosyl)-5-amino-4-imidazolecarboxamide <=> 5-Amino-4-imidazolecarboxyamide. 1-(5'-Phosphoribosyl)-5-amino-4-imidazolecarboxamide + Diphosphate <=> 5-Amino-4-imidazolecarboxyamide + 5-Phospho-alpha-D-ribose 1-diphosphate (R04378, EC 2.4.2.7). Catalysed by adenine phosphoribosyltransferase: AMK58_18420.
- AMP => Adenine. AMP + H2O <=> Adenine + D-Ribose 5-phosphate (R00182, EC 3.2.2.4). Catalysed by AMP nucleosidase: AMK58_02460.
- Adenine => Hypoxanthine. Adenine + H2O <=> Hypoxanthine + Ammonia (R01244, EC 3.5.4.2). Catalysed by adenine deaminase: AMK58_19230.
- Adenine <=> Deoxyadenosine. Deoxyadenosine + Orthophosphate <=> Adenine + 2-Deoxy-D-ribose 1-phosphate (R02557, EC 2.4.2.1). Catalysed by purine-nucleoside phosphorylase: AMK58_05595.
- dAMP <=> dADP. ATP + dAMP <=> ADP + dADP (R01547, EC 2.7.4.3). Catalysed by adenylate kinase: AMK58_10280.
- dAMP <=> Deoxyadenosine. dAMP + H2O <=> Deoxyadenosine + Orthophosphate (R02088, EC 3.1.3.5, 3.1.3.89). Catalysed by 5'/3'-nucleotidase: AMK58_16850; 5'-nucleotidase: AMK58_14605; 5'-nucleotidase / UDP-sugar diphosphatase: AMK58_07510, AMK58_20820.
- Deoxyinosine <=> Hypoxanthine. Deoxyinosine + Orthophosphate <=> Hypoxanthine + 2-Deoxy-D-ribose 1-phosphate (R02748, EC 2.4.2.1). Catalysed by purine-nucleoside phosphorylase: AMK58_05595.
- AMP <=> Adenine. AMP + Diphosphate <=> Adenine + 5-Phospho-alpha-D-ribose 1-diphosphate (R00190, EC 2.4.2.7). Catalysed by adenine phosphoribosyltransferase: AMK58_18420.
- Adenosine <=> Adenine. Adenosine + Orthophosphate <=> Adenine + alpha-D-Ribose 1-phosphate (R01561, EC 2.4.2.1). Catalysed by purine-nucleoside phosphorylase: AMK58_05595; purine-nucleoside/S-methyl-5'-thioadenosine phosphorylase / adenosine deaminase: AMK58_27335.
- Xanthine => Xanthosine 5'-phosphate. Xanthosine 5'-phosphate + Diphosphate <=> Xanthine + 5-Phospho-alpha-D-ribose 1-diphosphate (R02142, EC 2.4.2.22). Catalysed by xanthine phosphoribosyltransferase: AMK58_13300.
- Xanthosine 5'-phosphate => Xanthosine. Xanthosine 5'-phosphate + H2O <=> Xanthosine + Orthophosphate (R02719, EC 3.1.3.5). Catalysed by 5'/3'-nucleotidase: AMK58_16850; 5'-nucleotidase / UDP-sugar diphosphatase: AMK58_07510, AMK58_20820.
- Xanthosine <=> Xanthine. Xanthosine + Orthophosphate <=> Xanthine + alpha-D-Ribose 1-phosphate (R02297, EC 2.4.2.1). Catalysed by purine-nucleoside phosphorylase: AMK58_05595.
- (S)-Allantoin <=> (R)(-)-Allantoin (R03925, EC 5.1.99.3). Catalysed by allantoin racemase: AMK58_16515.
- Allantoate => (S)-Ureidoglycine. Allantoate + H2O <=> (S)-Ureidoglycine + Ammonia + CO2 (R02423, EC 3.5.3.9). Catalysed by allantoate deiminase: AMK58_21300.
- Urea => HCO3- + Ammonia. Urea + 2 H2O <=> HCO3- + 2 Ammonia (R13420, EC 3.5.1.5). Catalysed by urease subunit alpha: ureC (AMK58_07070); urease subunit beta: ureB (AMK58_07065); urease subunit gamma: ureA (AMK58_07060).
- Carbamoyl phosphate => HCO3- + Ammonia. ATP + Ammonia + HCO3- <=> ADP + Carbamoyl phosphate + H2O (R00150, EC 2.7.2.2). Catalysed by carbamate kinase: AMK58_28175.
- Oxamate => Oxalate + Ammonia. Oxamate + H2O <=> Oxalate + Ammonia (R11617, EC 3.5.1.126). Catalysed by oxamate amidohydrolase: AMK58_25970.
- ATP => AMP. ATP + H2O <=> AMP + Diphosphate (R00087, EC 3.6.1.9). Catalysed by nucleoside triphosphate diphosphatase: AMK58_17530.
- ATP => 3',5'-Cyclic AMP. ATP <=> 3',5'-Cyclic AMP + Diphosphate (R00089, EC 4.6.1.1). Catalysed by adenylate cyclase: AMK58_00650, AMK58_01240, AMK58_03615, AMK58_04750, AMK58_08940, AMK58_24245, AMK58_24825.
- 3',5'-Cyclic AMP => AMP. 3',5'-Cyclic AMP + H2O <=> AMP (R00191, EC 3.1.4.53). Catalysed by 3',5'-cyclic-AMP phosphodiesterase: AMK58_17785.
- GMP => IMP. IMP + Ammonia + NADP+ <=> GMP + NADPH + H+ (R01134, EC 1.7.1.7). Catalysed by GMP reductase: AMK58_21290.
- Guanine => GMP. GMP + Diphosphate <=> Guanine + 5-Phospho-alpha-D-ribose 1-diphosphate (R01229, EC 2.4.2.22). Catalysed by xanthine phosphoribosyltransferase: AMK58_13300.
- dGTP => dGMP. dGTP + H2O <=> dGMP + Diphosphate (R01855, EC 3.6.1.-). Catalysed by XTP/dITP diphosphohydrolase: AMK58_13765.
- dGMP <=> Deoxyguanosine. dGMP + H2O <=> Deoxyguanosine + Orthophosphate (R01968, EC 3.1.3.5, 3.1.3.89). Catalysed by 5'/3'-nucleotidase: AMK58_16850; 5'-nucleotidase: AMK58_14605; 5'-nucleotidase / UDP-sugar diphosphatase: AMK58_07510, AMK58_20820.
- dGMP <=> dGDP. ATP + dGMP <=> ADP + dGDP (R02090, EC 2.7.4.8). Catalysed by guanylate kinase: AMK58_15910.
- N6-Succino-2-amino-2'-deoxyadenylate => dZMP. N6-Succino-2-amino-2'-deoxyadenylate <=> dZMP + Fumarate (R12851, EC 4.3.2.2). Catalysed by adenylosuccinate lyase: AMK58_11395.
- dZMP => dZDP. dZMP + ATP <=> dZDP + ADP (R12852, EC 2.7.4.8). Catalysed by guanylate kinase: AMK58_15910.
- dZDP => dZTP. dZDP + ATP <=> dZTP + ADP (R12853, EC 2.7.4.6). Catalysed by nucleoside-diphosphate kinase: ndk.
- Deoxyguanosine <=> Guanine. Deoxyguanosine + Orthophosphate <=> Guanine + 2-Deoxy-D-ribose 1-phosphate (R01969, EC 2.4.2.1). Catalysed by purine-nucleoside phosphorylase: AMK58_05595.
- dGTP => Deoxyguanosine. dGTP + H2O <=> Deoxyguanosine + Triphosphate (R01856, EC 3.1.5.1). Catalysed by dGTPase: AMK58_16785.
- GTP => GMP. GTP + H2O <=> GMP + Diphosphate (R00426, EC 3.6.1.9). Catalysed by nucleoside triphosphate diphosphatase: AMK58_17530.
- GTP => Guanosine 3'-diphosphate 5'-triphosphate. ATP + GTP <=> AMP + Guanosine 3'-diphosphate 5'-triphosphate (R00429, EC 2.7.6.5). Catalysed by GTP diphosphokinase / guanosine-3',5'-bis(diphosphate) 3'-diphosphatase: AMK58_09980, AMK58_17855.
- Guanosine 3'-diphosphate 5'-triphosphate <=> Guanosine 3',5'-bis(diphosphate). Guanosine 3'-diphosphate 5'-triphosphate + H2O <=> Guanosine 3',5'-bis(diphosphate) + Orthophosphate (R03409, EC 3.6.1.11, 3.6.1.40). Catalysed by exopolyphosphatase / guanosine-5'-triphosphate,3'-diphosphate pyrophosphatase: AMK58_16000, AMK58_18565.
- Guanosine 3',5'-bis(diphosphate) <=> GDP. Guanosine 3',5'-bis(diphosphate) + H2O <=> GDP + Diphosphate (R00336, EC 3.1.7.2). Catalysed by GTP diphosphokinase / guanosine-3',5'-bis(diphosphate) 3'-diphosphatase: AMK58_09980, AMK58_17855.
- GTP => 3',5'-Cyclic GMP. GTP <=> 3',5'-Cyclic GMP + Diphosphate (R00434, EC 4.6.1.1). Catalysed by adenylate cyclase: AMK58_00650, AMK58_01240, AMK58_03615, AMK58_04750, AMK58_08940, AMK58_24245, AMK58_24825.
- IDP <=> ITP. ATP + IDP <=> ADP + ITP (R00722, EC 2.7.4.6). Catalysed by nucleoside-diphosphate kinase: ndk.
- ITP => IMP. ITP + H2O <=> IMP + Diphosphate (R00720, EC 3.6.1.66). Catalysed by XTP/dITP diphosphohydrolase: AMK58_13765; nucleoside triphosphate diphosphatase: AMK58_17530.
- ADP-ribose => D-Ribose 5-phosphate. ADP-ribose + H2O <=> AMP + D-Ribose 5-phosphate (R01054, EC 3.6.1.13, 3.6.1.-). Catalysed by ADP-ribose diphosphatase: AMK58_07330, nudF (AMK58_07700), AMK58_12735, AMK58_29180.
- alpha-D-Ribose 1-phosphate <=> D-Ribose 5-phosphate (R01057, EC 5.4.2.2). Catalysed by phosphoglucomutase: AMK58_12950.
- XTP => Xanthosine 5'-phosphate. XTP + H2O <=> Xanthosine 5'-phosphate + Diphosphate (R02720, EC 3.6.1.66). Catalysed by XTP/dITP diphosphohydrolase: AMK58_13765.
- dIDP <=> dITP. ATP + dIDP <=> ADP + dITP (R03530, EC 2.7.4.6). Catalysed by nucleoside-diphosphate kinase: ndk.
- dITP => 2'-Deoxyinosine 5'-phosphate. dITP + H2O <=> 2'-Deoxyinosine 5'-phosphate + Diphosphate (R03531, EC 3.6.1.66). Catalysed by XTP/dITP diphosphohydrolase: AMK58_13765.
- 2',3'-Cyclic AMP => 3'-AMP. 2',3'-Cyclic AMP + H2O <=> 3'-AMP (R03537, EC 3.1.4.16). Catalysed by 2',3'-cyclic-nucleotide 2'-phosphodiesterase: AMK58_09295.
- 3'-AMP => Adenosine. 3'-AMP + H2O <=> Adenosine + Orthophosphate (R01562, EC 3.1.3.6). Catalysed by 5'/3'-nucleotidase: AMK58_16850.
- 2',3'-Cyclic GMP => Guanosine 3'-phosphate. 2',3'-Cyclic GMP + H2O <=> Guanosine 3'-phosphate (R05135, EC 3.1.4.16). Catalysed by 2',3'-cyclic-nucleotide 2'-phosphodiesterase: AMK58_09295.
- Guanosine 3'-phosphate => Guanosine. Guanosine 3'-phosphate + H2O <=> Guanosine + Orthophosphate (R02148, EC 3.1.3.6). Catalysed by 5'/3'-nucleotidase: AMK58_16850.
- Sulfate => Adenylyl sulfate. ATP + Sulfate <=> Diphosphate + Adenylyl sulfate (R00529, EC 2.7.7.4). Catalysed by bifunctional enzyme CysN/CysC: AMK58_08175, AMK58_29080; sulfate adenylyltransferase subunit 2: AMK58_08180, AMK58_29075.
- Adenylyl sulfate => 3'-Phosphoadenylyl sulfate. ATP + Adenylyl sulfate <=> ADP + 3'-Phosphoadenylyl sulfate (R00509, EC 2.7.1.25). Catalysed by bifunctional enzyme CysN/CysC: AMK58_08175, AMK58_29080.

[Other genes on the map]
- AMK58_18445: hypothetical protein

[Modules complete in this genome]
- De novo purine biosynthesis, PRPP + glutamine => IMP (M00048)
- Adenine ribonucleotide biosynthesis, IMP => ADP,ATP (M00049)
- Guanine ribonucleotide biosynthesis, IMP => GDP,GTP (M00050)
- PRPP biosynthesis, ribose-5P => PRPP (M00005)
- Guanine ribonucleotide degradation, GMP => Urate (M00959)
- Adenine ribonucleotide degradation, AMP => Urate (M00958)
